One subsystem of iMM1415 (opencobra/m_model_collection), a genome-scale metabolic model of Mus musculus: 63 reactions and 77 genes.
The model file names no subsystems; reactions are grouped by the subsystem or pathway that their identifiers have in BiGG, VMH, KEGG or MetaCyc, so a group may be only a fragment of its pathway.

- H2O + H+ + Adenosine -> Inosine + Ammonium in the cytosol. Adenosine deaminase (EC 3.5.4.4), encoded by Ada.
- Phosphate + Inosine <-> Hypoxanthine + Alpha-D-Ribose 1-phosphate in the cytosol. Purine-nucleoside phosphorylase (Inosine) (EC 2.4.2.1, 2.4.2.15), encoded by Pnp2.
- 5-Phospho-alpha-D-ribose 1-diphosphate + Hypoxanthine -> Diphosphate + IMP C10H11N4O8P in the cytosol. Hypoxanthine phosphoribosyltransferase (Hypoxanthine) (EC 2.4.2.8), encoded by Hprt1.
- Deoxyinosine + Phosphate <-> Hypoxanthine + 2-Deoxy-D-ribose 1-phosphate in the cytosol. Purine-nucleoside phosphorylase (Deoxyinosine) (EC 2.4.2.1, 2.4.2.4), encoded by Pnp2.
- Deoxyuridine + Phosphate <-> Uracil + 2-Deoxy-D-ribose 1-phosphate in the cytosol. Deoxyuridine phosphorylase (EC 2.4.2.1, 2.4.2.2, 2.4.2.3), encoded by Pnp2 or Upp2.
- Phosphate + dad__2 <-> Adenine + 2-Deoxy-D-ribose 1-phosphate in the cytosol. Purine-nucleoside phosphorylase (Deoxyadenosine) (EC 2.4.2.1), encoded by Pnp2.
- Phosphate + Deoxyguanosine <-> Guanine + 2-Deoxy-D-ribose 1-phosphate in the cytosol. Purine-nucleoside phosphorylase (Deoxyguanosine) (EC 2.4.2.1, 2.4.2.4), encoded by Pnp2.
- Phosphate + Thymidine C10H14N2O5 <-> Thymine C5H6N2O2 + 2-Deoxy-D-ribose 1-phosphate in the cytosol. Thymidine phosphorylase (EC 2.4.2.2, 2.4.2.4), encoded by Tymp.
- H2O + Guanine + H+ -> Xanthine + Ammonium in the cytosol. Guanine deaminase (EC 3.5.4.3), encoded by Gda.
- Phosphate + Xanthosine <-> Xanthine + Alpha-D-Ribose 1-phosphate in the cytosol. Purine-nucleoside phosphorylase (Xanthosine) (EC 2.4.2.-, 2.4.2.1), encoded by Pnp2.
- Phosphate + Adenosine <-> Adenine + Alpha-D-Ribose 1-phosphate in the cytosol. Purine-nucleoside phosphorylase (Adenosine) (EC 2.4.2.1), encoded by Pnp2.
- 5-Phospho-alpha-D-ribose 1-diphosphate + Adenine -> Diphosphate + AMP C10H12N5O7P in the cytosol. Adenine phosphoribosyltransferase (EC 2.4.2.7, 2.4.2.8), encoded by Aprt.
- Phosphate + Guanosine <-> Guanine + Alpha-D-Ribose 1-phosphate in the cytosol. Purine-nucleoside phosphorylase (Guanosine) (EC 2.4.2.1, 2.4.2.15), encoded by Pnp2.
- Guanine + 5-Phospho-alpha-D-ribose 1-diphosphate -> Diphosphate + GMP C10H12N5O8P in the cytosol. Guanine phosphoribosyltransferase (EC 2.4.2.22, 2.4.2.7, 2.4.2.8), encoded by Hprt1.
- GMP C10H12N5O8P + ATP C10H12N5O13P3 <-> ADP C10H12N5O10P2 + GDP C10H12N5O11P2 in the cytosol. Guanylate kinase (GMP:ATP) (EC 2.7.4.8), encoded by Guk1.
- H2O + GMP C10H12N5O8P -> Phosphate + Guanosine in the cytosol. 5'-nucleotidase (GMP) (EC 3.1.3.5), encoded by Nt5c2.
- Phosphate + Uridine <-> Uracil + Alpha-D-Ribose 1-phosphate in the cytosol. Pyrimidine-nucleoside phosphorylase (uracil) (EC 2.4.2.2, 2.4.2.3), encoded by Upp1 or Upp2 or Upp1.
- ATP C10H12N5O13P3 + AMP C10H12N5O7P <-> 2 ADP C10H12N5O10P2 in the cytosol. Adenylate kinase (EC 2.7.4.3), encoded by Ak7 or Ak1 or Ak5 or Ak5.
- GTP C10H12N5O14P3 + AMP C10H12N5O7P <-> ADP C10H12N5O10P2 + GDP C10H12N5O11P2 in the cytosol. Adentylate kinase (GTP) (EC 2.7.4.10, 2.7.4.4), encoded by Ak5 or Ak5.
- ATP C10H12N5O13P3 -> Diphosphate + CAMP C10H11N5O6P in the cytosol. Adenylate cyclase (EC 4.6.1.1), encoded by Adcy6 or Adcy10 or Adcy3 or Adcy6 or Adcy8 or Adcy2 or Adcy7 or Adcy1 or Adcy4 or Adcy9 or Adcy5.
- H2O + CAMP C10H11N5O6P -> H+ + AMP C10H12N5O7P in the cytosol. 3',5'-cyclic-nucleotide phosphodiesterase (EC 3.1.4.17, 3.1.4.53), encoded by Pde3a or Pde4b or Pde8a or Pde1b or Pde7a or Pde4c or Pde7a or Pde1c or Pde4d or Pde1a or Pde3b or Pde8b or Pde10a or Pde8a or Pde3b or Pde2a or Pde1a or Pde8a or Pde11a or Pde7b or Pde8a or Pde8a.
- ATP C10H12N5O13P3 + Adenosine -> H+ + ADP C10H12N5O10P2 + AMP C10H12N5O7P in the cytosol. Adenosine kinase (EC 2.7.1.20, 2.7.1.74), encoded by Adk or Adk.
- H2O + ADPribose C15H21N5O14P2 -> Alpha-D-Ribose 5-phosphate + 2 H+ + AMP C10H12N5O7P in the cytosol. ADPribose diphosphatase (EC 3.6.1.13), encoded by Nudt5.
- H2O + Cytosine + H+ -> Uracil + Ammonium in the cytosol. Cytosine deaminase (EC 3.5.4.1), no gene assigned.
- ATP C10H12N5O13P3 + DCMP C9H12N3O7P <-> DCDP C9H12N3O10P2 + ADP C10H12N5O10P2 in the cytosol. Cytidylate kinase (dCMP) (EC 2.7.4.13, 2.7.4.14, 2.7.4.25), encoded by Cmpk1.
- DCDP C9H12N3O10P2 + ATP C10H12N5O13P3 <-> DCTP C9H12N3O13P3 + ADP C10H12N5O10P2 in the cytosol. Nucleoside-diphosphate kinase (ATP:dCDP) (EC 2.7.4.6), encoded by Nme3 or (Nme2 and Nme1) or Nme6 or Nme7 or Nme7 or (Nme2 and Nme1).
- H2O + H+ + Deoxycytidine -> Deoxyuridine + Ammonium in the cytosol. Deoxycytidine deaminase (EC 3.5.4.5), encoded by Cda or Aicda.
- Deoxyuridine + ATP C10H12N5O13P3 -> DUMP C9H11N2O8P + H+ + ADP C10H12N5O10P2 in the cytosol. Deoxyuridine kinase (ATP:Deoxyuridine) (EC 2.7.1.145, 2.7.1.21), encoded by Gm6091 or Tk2.
- DUMP C9H11N2O8P + H2O -> Deoxyuridine + Phosphate in the cytosol. 5'-nucleotidase (dUMP) (EC 3.1.3.5, 3.1.3.89), encoded by Nt5c.
- DUMP C9H11N2O8P + 5,10-Methylenetetrahydrofolate -> DTMP C10H13N2O8P + 7,8-Dihydrofolate in the cytosol. Thymidylate synthase (EC 2.1.1.45), encoded by Tyms.
- ATP C10H12N5O13P3 + DTMP C10H13N2O8P <-> DTDP C10H13N2O11P2 + ADP C10H12N5O10P2 in the cytosol. DTMP kinase (EC 2.7.4.12, 2.7.4.13, 2.7.4.9), encoded by Dtymk.
- DTDP C10H13N2O11P2 + ATP C10H12N5O13P3 <-> DTTP C10H13N2O14P3 + ADP C10H12N5O10P2 in the cytosol. Nucleoside-diphosphate kinase (ATP:dTDP) (EC 2.7.4.6), encoded by Nme3 or (Nme2 and Nme1) or Nme6 or Nme7 or Nme7 or (Nme2 and Nme1).
- H2O + DTMP C10H13N2O8P -> Thymidine C10H14N2O5 + Phosphate in the cytosol. 5'-nucleotidase (dTMP) (EC 3.1.3.35, 3.1.3.5, 3.1.3.89), encoded by Nt5c.
- Thymidine C10H14N2O5 + ATP C10H12N5O13P3 -> H+ + ADP C10H12N5O10P2 + DTMP C10H13N2O8P in the cytosol. Thymidine kinase (ATP:thymidine) (EC 2.7.1.145, 2.7.1.21), encoded by Tk2 or Gm6091.
- DGMP C10H12N5O7P + ATP C10H12N5O13P3 <-> ADP C10H12N5O10P2 + DGDP C10H12N5O10P2 in the cytosol. Deoxyguanylate kinase (dGMP:ATP) (EC 2.7.4.12, 2.7.4.13, 2.7.4.8), encoded by Guk1.
- ATP C10H12N5O13P3 + DGDP C10H12N5O10P2 <-> ADP C10H12N5O10P2 + DGTP C10H12N5O13P3 in the cytosol. Nucleoside-diphosphate kinase (ATP:dGDP) (EC 2.7.4.6), encoded by Nme3 or (Nme2 and Nme1) or Nme6 or Nme7 or Nme7 or (Nme2 and Nme1).
- GTP C10H12N5O14P3 -> Diphosphate + 3',5'-Cyclic GMP in the cytosol. Guanylate cyclase (EC 4.6.1.1, 4.6.1.2), encoded by (Gucy1a2 and Gucy1b1) or Npr2 or (Gucy1a1 and 2974) or Gucy2f or Npr2 or Gucy2c or Npr1 or (Gucy1a2 and 2974) or Gucy2e or (Gucy1a1 and Gucy1b1).
- H2O + 3',5'-Cyclic GMP -> GMP C10H12N5O8P + H+ in the cytosol. 3',5'-cyclic-nucleotide phosphodiesterase (EC 3.1.4.17, 3.1.4.35), encoded by Pde3a or Pde6c or Pde5a or Pde1a or Pde11a or Pde5a or Pde10a or (Pde6a and Pde6b and Pde6h) or Pde3b or Pde1c or Pde1a or Pde2a or Pde1b or Pde5a or Pde3b or (Pde6a and Pde6c and Pde6d and Pde6b and Pde6g).
- ATP C10H12N5O13P3 + GDP C10H12N5O11P2 <-> ADP C10H12N5O10P2 + GTP C10H12N5O14P3 in the cytosol. Nucleoside-diphosphate kinase (ATP:GDP) (EC 2.7.4.6), encoded by Nme3 or Nme6 or (Nme2 and Nme1) or Nme7 or (Nme2 and Nme1) or Nme7.
- Nicotinate D-ribonucleotide + H+ + ATP C10H12N5O13P3 <-> Diphosphate + Deamino-NAD+ in the cytosol. Nicotinate-nucleotide adenylyltransferase (EC 2.7.7.1, 2.7.7.18), encoded by Nmnat3 or Nmnat2 or Nmnat2.
- H2O + DAMP C10H12N5O6P -> Phosphate + dad__2 in the cytosol. 5'-nucleotidase (dAMP) (EC 3.1.3.5, 3.1.3.89), encoded by Nt5c2.
- H2O + dad__2 + H+ -> Deoxyinosine + Ammonium in the cytosol. Deoxyadenosine deaminase (EC 3.5.4.4), encoded by Ada.
- H2O + DGMP C10H12N5O7P -> Phosphate + Deoxyguanosine in the cytosol. 5'-nucleotidase (dGMP) (EC 3.1.3.5, 3.1.3.89), encoded by Nt5c2 or Nt5c.
- H2O + DITP(4-) -> Diphosphate + H+ + DIMP C10H12N4O7P in the cytosol. Nucleoside triphosphate pyrophosphorylase (ditp) (EC 3.6.1.-, 3.6.1.66), encoded by Itpa or Itpa.
- H2O + DIMP C10H12N4O7P -> Deoxyinosine + Phosphate in the cytosol. 5'-nucleotidase (dIMP), encoded by Nt5c.
- H2O + XTP -> Diphosphate + Xanthosine 5'-phosphate + H+ in the cytosol. Nucleoside triphosphate pyrophosphorylase (xtp) (EC 3.6.1.-, 3.6.1.66), encoded by Itpa or Itpa.
- H2O + Xanthosine 5'-phosphate -> Phosphate + Xanthosine in the cytosol. 5'-nucleotidase (XMP) (EC 3.1.3.5), encoded by Nt5c2.
- H2O + ITP C10H11N4O14P3 -> Diphosphate + H+ + IMP C10H11N4O8P in the cytosol. Nucleoside triphosphate pyrophosphorylase (itp) (EC 3.6.1.-, 3.6.1.8, 3.6.1.9), encoded by Itpa or Itpa.
- Reduced thioredoxin + ADP C10H12N5O10P2 -> H2O + Oxidized thioredoxin + DADP C10H12N5O9P2 in the cytosol. Ribonucleoside-diphosphate reductase (ADP) (EC 1.17.4.1), encoded by Rrm1 and Rrm2.
- ATP C10H12N5O13P3 + DADP C10H12N5O9P2 <-> ADP C10H12N5O10P2 + DATP C10H12N5O12P3 in the cytosol. Nucleoside-diphosphate kinase (ATP:dADP) (EC 2.7.4.6), encoded by Nme3 or (Nme2 and Nme1) or Nme6 or Nme7 or Nme7 or (Nme2 and Nme1).
- Reduced thioredoxin + GDP C10H12N5O11P2 -> H2O + Oxidized thioredoxin + DGDP C10H12N5O10P2 in the cytosol. Ribonucleoside-diphosphate reductase (GDP) (EC 1.17.4.1), encoded by Rrm1 and Rrm2.
- H2O + H+ + Cytidine -> Uridine + Ammonium in the cytosol. Cytidine deaminase (EC 3.5.4.5), encoded by Cda or Aicda.
- Uridine + ATP C10H12N5O13P3 -> H+ + UMP C9H11N2O9P + ADP C10H12N5O10P2 in the cytosol. Uridine kinase  ATPUridine (EC 2.7.1.213, 2.7.1.48), encoded by Uck2 or Uck1.
- H2O + UMP C9H11N2O9P -> Phosphate + Uridine in the cytosol. 5'-nucleotidase (UMP) (EC 3.1.3.5), encoded by Nt5c3.
- UMP C9H11N2O9P + ATP C10H12N5O13P3 <-> UDP C9H11N2O12P2 + ADP C10H12N5O10P2 in the cytosol. UMP kinase (EC 2.7.4.14, 2.7.4.22, 2.7.4.4), encoded by Cmpk1.
- UDP C9H11N2O12P2 + ATP C10H12N5O13P3 <-> UTP C9H11N2O15P3 + ADP C10H12N5O10P2 in the cytosol. Nucleoside-diphosphate kinase (ATP:UDP) (EC 2.7.4.6), encoded by Nme3 or Nme7 or (Nme2 and Nme1) or Nme6 or (Nme2 and Nme1) or Nme7.
- UDP C9H11N2O12P2 + Reduced thioredoxin -> H2O + DUDP C9H11N2O11P2 + Oxidized thioredoxin in the cytosol. Ribonucleoside-diphosphate reductase (UDP) (EC 1.17.4.1), encoded by Rrm1 and Rrm2.
- DUDP C9H11N2O11P2 + ATP C10H12N5O13P3 <-> DUTP C9H11N2O14P3 + ADP C10H12N5O10P2 in the cytosol. Nucleoside-diphosphate kinase (ATP:dUDP) (EC 2.7.4.6), encoded by Nme3 or (Nme2 and Nme1) or Nme6 or Nme7 or Nme7 or (Nme2 and Nme1).
- ATP C10H12N5O13P3 + Cytidine -> H+ + ADP C10H12N5O10P2 + CMP C9H12N3O8P in the cytosol. ATP:cytidine 5'-phosphotransferase (EC 2.7.1.213, 2.7.1.48), encoded by Uck2 or Uck1.
- ATP C10H12N5O13P3 + CMP C9H12N3O8P <-> CDP C9H12N3O11P2 + ADP C10H12N5O10P2 in the cytosol. Cytidylate kinase (CMP) (EC 2.7.4.14, 2.7.4.25), encoded by Cmpk1.
- CDP C9H12N3O11P2 + ATP C10H12N5O13P3 <-> CTP C9H12N3O14P3 + ADP C10H12N5O10P2 in the cytosol. Nucleoside-diphosphate kinase (ATP:CDP) (EC 2.7.4.6), encoded by Nme3 or Nme7 or (Nme2 and Nme1) or Nme7 or Nme6 or (Nme2 and Nme1).
- CDP C9H12N3O11P2 + Reduced thioredoxin -> H2O + DCDP C9H12N3O10P2 + Oxidized thioredoxin in the cytosol. Ribonucleoside-diphosphate reductase (CDP) (EC 1.17.4.1), encoded by Rrm1 and Rrm2.
- H2O + CMP C9H12N3O8P -> Phosphate + Cytidine in the cytosol. 5'-nucleotidase (CMP) (EC 3.1.3.5, 3.1.3.91), encoded by Nt5c3.

Subsystem: Nucleotide Salvage Pathway